fatty acid beta-oxidation I in an organism or community that the file does not name
Subsystem of output_orthofinder_from_UTI89 (PaulineGHG/aucomana), a genome-scale metabolic model of an organism or community that the file does not name. It holds 7 reactions and 8 genes.

reaction | equation | compartment | EC | gene rule | PMID
ACYLCOASYN-RXN: 2,3,4-saturated fatty acyl-CoA synthetase | a 2,3,4-saturated fatty acid + CoA + ATP → a 2,3,4-saturated fatty acyl CoA + diphosphate + AMP | cytosol | - | ECIAI1_1874 | -
ACYLCOADEHYDROG-RXN: acyl-CoA dehydrogenase | a 2,3,4-saturated fatty acyl CoA + an oxidized electron-transfer flavoprotein + H+ → a (2E)-2-enoyl-CoA + a reduced electron-transfer flavoprotein | cytosol | - | (ECIAI1_1748) or (ECIAI1_0261) or (ECIAI1_4420) | -
ENOYL-COA-DELTA-ISOM-RXN: multifunctional protein; 3-hydroxyacyl-CoA dehydrogenase | a (3Z)-alk-3-enoyl-CoA ⇌ a (2E)-2-enoyl-CoA | cytosol | - | ECIAI1_4039 | -
ENOYL-COA-HYDRAT-RXN: multifunctional protein; 3-hydroxyacyl-CoA dehydrogenase | a (2E)-2-enoyl-CoA + H2O → a 2,3,4-saturated (3S)-3-hydroxyacyl-CoA | cytosol | - | ECIAI1_4039 | -
OHACYL-COA-DEHYDROG-RXN: putative enzyme | a 2,3,4-saturated (3S)-3-hydroxyacyl-CoA + NAD+ → NADH + a 2,3,4-saturated 3-oxoacyl-CoA + H+ | cytosol | - | (ECIAI1_2418) or (ECIAI1_4039) | -
KETOACYLCOATHIOL-RXN: acetyl-CoA acetyltransferase | CoA + a 2,3,4-saturated 3-oxoacyl-CoA → a 2,3,4-saturated fatty acyl CoA + acetyl-CoA | cytosol | - | (ECIAI1_4038) or (ECIAI1_2419) | -
OHBUTYRYL-COA-EPIM-RXN: multifunctional protein; 3-hydroxyacyl-CoA dehydrogenase | a 2,3,4-saturated (3R)-3-hydroxyacyl-CoA ⇌ a 2,3,4-saturated (3S)-3-hydroxyacyl-CoA | cytosol | - | ECIAI1_4039 | -